# O-Antigen nucleotide sugar biosynthesis - Xanthomonas oryzae pv. oryzicola CFBP7342
KEGG pathway xoz00541
Organism: Xanthomonas oryzae pv. oryzicola CFBP7342 (Prokaryotes > Bacteria > other Gammaproteobacteria > Xanthomonas)
Genes are placed on KEGG's reference pathway by orthology. The organism may not use every step.
Class: Metabolism > Glycan biosynthesis and metabolism

The O-antigen is a repetitive glycan polymer with a repeat unit of two to six sugar residues, and comprises the outermost and immunogenic domain of the lipopolysaccharide (map00540). Most of the sugar residues are derived from nucleotide sugars and the genes for their biosynthesis seem to be well conserved among Gram-negative bacterial species. They include UDP-sugars synthesized from Glc-1P via UDP-Glc or from GlcNAc-1P via UDP-GlcNAc, GDP-sugars synthesized from Fru-6P via GDP-Man, and dTDP-sugars and CDP-sugars synthesized from Glc-1P via dTDP-Glc and CDP-Glc, respectively. CMP-sugars are also synthesized from UDP-GlcNAc. The O-antigen nucleotide sugar biosynthesis genes often form gene clusters with glycosyltransferase genes and other processing genes such as for translocation and polymerization.

dTDP-L-Rha biosynthesis, Glc-1P => dTDP-L-Rha (module M00793, complete in this genome)
1) D-Glucose 1-phosphate => dTDP-glucose. dTTP + D-Glucose 1-phosphate <=> Diphosphate + dTDP-glucose (R02328, EC 2.7.7.24). Catalysed by glucose-1-phosphate thymidylyltransferase: BE73_04445.
2) dTDP-glucose => dTDP-4-oxo-6-deoxy-D-glucose. dTDP-glucose <=> dTDP-4-oxo-6-deoxy-D-glucose + H2O (R06513, EC 4.2.1.46). Catalysed by dTDP-glucose 4,6-dehydratase: BE73_04440.
3) dTDP-4-oxo-6-deoxy-D-glucose <=> dTDP-4-dehydro-beta-L-rhamnose (R06514, EC 5.1.3.13). Catalysed by dTDP-4-dehydrorhamnose 3,5-epimerase: BE73_04450.
4) dTDP-4-dehydro-beta-L-rhamnose => dTDP-L-rhamnose. dTDP-L-rhamnose + NADP+ <=> dTDP-4-dehydro-beta-L-rhamnose + NADPH + H+ (R02777, EC 1.1.1.133). Catalysed by dTDP-4-dehydrorhamnose reductase: BE73_04455.

UDP-GalNAcA biosynthesis, UDP-GlcNAc => UDP-GalNAcA (module M01036, partly present)
1) UDP-N-acetyl-alpha-D-glucosamine => UDP-N-acetyl-2-amino-2-deoxy-D-glucuronate. UDP-N-acetyl-alpha-D-glucosamine + 2 NAD+ + H2O <=> UDP-N-acetyl-2-amino-2-deoxy-D-glucuronate + 2 NADH + 2 H+ (R00421, EC 1.1.1.136). Catalysed by UDP-N-acetyl-D-glucosamine/UDP-N-acetyl-D-galactosamine dehydrogenase: BE73_12440.
2) UDP-N-acetyl-2-amino-2-deoxy-D-glucuronate <=> UDP-N-acetyl-D-galactosaminuronic acid. Reaction R08706. No gene is listed for this step.
3) From the substrate of step 1: UDP-N-acetyl-alpha-D-glucosamine => UDP-N-acetyl-D-galactosamine. Reaction R00418. No gene is listed for this step.
4) UDP-N-acetyl-D-galactosamine => UDP-N-acetyl-D-galactosaminuronic acid. UDP-N-acetyl-D-galactosamine + 2 NAD+ + H2O <=> UDP-N-acetyl-D-galactosaminuronic acid + 2 NADH + 2 H+ (R06894, EC 1.1.1.-). Catalysed by UDP-N-acetyl-D-glucosamine/UDP-N-acetyl-D-galactosamine dehydrogenase: BE73_12440.

Further reactions
  UDP-glucose => UDP-glucuronate. UDP-glucose + H2O + 2 NAD+ <=> UDP-glucuronate + 2 NADH + 2 H+ (R00286, EC 1.1.1.22). Catalysed by UDPglucose 6-dehydrogenase: BE73_08305.
  D-Mannose 1-phosphate <=> GDP-mannose. GTP + D-Mannose 1-phosphate <=> Diphosphate + GDP-mannose (R00885, EC 2.7.7.13). Catalysed by mannose-1-phosphate guanylyltransferase / mannose-6-phosphate isomerase: cpsB (BE73_04460).
  D-Glucose 1-phosphate <=> UDP-glucose. UTP + D-Glucose 1-phosphate <=> Diphosphate + UDP-glucose (R00289, EC 2.7.7.9). Catalysed by UTP--glucose-1-phosphate uridylyltransferase: BE73_13000.
  N-Acetyl-alpha-D-glucosamine 1-phosphate => UDP-N-acetyl-alpha-D-glucosamine. UTP + N-Acetyl-alpha-D-glucosamine 1-phosphate <=> Diphosphate + UDP-N-acetyl-alpha-D-glucosamine (R00416, EC 2.7.7.23). Catalysed by bifunctional UDP-N-acetylglucosamine pyrophosphorylase / glucosamine-1-phosphate N-acetyltransferase: glmU (BE73_04190).

Other genes on the map
  BE73_03065: hypothetical protein [K08679; EC 5.1.3.6]

Compounds on the reference map, across all species
UDP-glucose; UDP-N-acetyl-alpha-D-glucosamine; UDP-alpha-D-galactose; D-Fructose 6-phosphate; GDP-mannose; D-Glucose 1-phosphate; CMP-N-acetylneuraminate; UDP-glucuronate; UDP-N-acetyl-D-galactosamine; N-Acetylneuraminate; D-Mannose 6-phosphate; GDP-L-fucose; CDP-glucose; UDP-D-galacturonate; D-Mannose 1-phosphate; N-Acetyl-D-mannosamine; dTDP-4-dehydro-beta-L-rhamnose; dTDP-glucose; UDP-N-acetyl-D-mannosamine; CDP-4-dehydro-6-deoxy-D-glucose; GDP-4-dehydro-6-deoxy-D-mannose; CDP-abequose; UDP-L-iduronate; GDP-6-deoxy-D-talose; GDP-6-deoxy-D-mannose; dTDP-6-deoxy-beta-L-talose; dTDP-L-rhamnose; CDP-3,6-dideoxy-D-glucose; CDP-3,6-dideoxy-D-mannose; UDP-alpha-D-galactofuranose; dTDP-4-amino-4,6-dideoxy-D-glucose; CDP-4-dehydro-3,6-dideoxy-D-glucose; dTDP-4-amino-4,6-dideoxy-D-galactose; N-Acetyl-alpha-D-glucosamine 1-phosphate; UDP-N-acetyl-2-amino-2-deoxy-D-glucuronate; UDP-2-acetamido-4-dehydro-2,6-dideoxyglucose; UDP-2-acetamido-4-amino-2,4,6-trideoxy-alpha-D-glucose; dTDP-4-acetamido-4,6-dideoxy-D-glucose; UDP-N-acetyl-D-mannosaminouronate; dTDP-D-fucose; dTDP-4-oxo-6-deoxy-D-glucose; dTDP-3-oxo-6-deoxy-D-glucose; dTDP-3-amino-3,6-dideoxy-D-glucose; UDP-N-acetyl-D-galactosaminuronic acid; CDP-4-dehydro-3,6-dideoxy-D-glucose epimer; CDP-ascarylose; UDP-2,3-diacetamido-2,3-dideoxy-alpha-D-glucuronate; UDP-2,3-diacetamido-2,3-dideoxy-alpha-D-mannuronate; UDP-2-acetamido-2,6-dideoxy-beta-L-arabino-hexos-4-ulose; dTDP-3-amino-3,6-dideoxy-alpha-D-galactopyranose; dTDP-3-dehydro-6-deoxy-alpha-D-galactopyranose; UDP-4-amino-4,6-dideoxy-N-acetyl-beta-L-altrosamine; UDP-2,4-bis(acetamido)-2,4,6-trideoxy-beta-L-altropyranose; 2,4-Bis(acetamido)-2,4,6-trideoxy-beta-L-altropyranose; Pseudaminic acid; CMP-pseudaminic acid; dTDP-3-acetamido-3,6-dideoxy-alpha-D-galactopyranose; UDP-2-acetamido-3-amino-2,3-dideoxy-alpha-D-glucuronate; UDP-2-acetamido-2-deoxy-alpha-D-ribo-hex-3-uluronate; dTDP-4-acetamido-4,6-dideoxy-alpha-D-galactose; GDP-4-dehydro-3,6-dideoxy-alpha-D-mannose; GDP-beta-L-colitose; GDP-4-amino-4,6-dideoxy-alpha-D-mannose; GDP-4-acetamido-4,6-dideoxy-alpha-D-mannose; dTDP-alpha-D-fucofuranose; UDP-2-acetamido-2,6-dideoxy-beta-L-talose; UDP-2-acetamido-2,6-dideoxy-beta-L-lyxo-4-hexulose; UDP-N-acetyl-beta-L-fucosamine; UDP-2-acetamido-2-deoxy-alpha-D-galacturonamide; UDP-2,3-dideoxy-2-acetamido-3-acetamidino-alpha-D-mannuronic acid; UDP-2-acetamido-4-(D-alanylamino)-2,4,6-trideoxy-alpha-D-glucopyranose; UDP-2-acetamido-4-(D-alanylamino)-2,4,6-trideoxy-alpha-D-mannopyranose; 2-Acetamido-4-(D-alanylamino)-2,4,6-trideoxy-D-mannopyranose; 5-N-Acetyl-7-N-(D-alanyl)-legionaminic acid; CMP-5-N-acetyl-7-N-(D-alanyl)-legionaminic acid; UDP-2,4-diacetamido-2,4,6-trideoxy-beta-L-idose; UDP-2,4-diacetamido-2,4,6-trideoxy-beta-L-gulose; 2,4-Diacetamido-2,4,6-trideoxy-beta-L-gulose; 5,7-Diacetamido-3,5,7,9-tetradeoxy-L-glycero-D-galacto-non-2-ulosonic acid; CMP-5,7-diacetamido-3,5,7,9-tetradeoxy-L-glycero-D-galacto-non-2-ulosonic acid; dTDP-3-acetamido-3,6-dideoxy-alpha-D-glucose; UDP-2-acetamido-2,6-dideoxy-beta-L-mannose; UDP-2-acetamido-2,6-dideoxy-beta-L-glucose; UDP-2-acetamido-2,6-dideoxy-alpha-D-galactose; UDP-2-acetamido-2,6-dideoxy-alpha-D-glucose; UDP-2,6-dideoxy-2-acetamidino-beta-L-galactose; UDP-4-amino-4,6-dideoxy-N-acetyl-beta-L-idosamine; GDP-N-formyl-alpha-D-perosamine; UDP-2-acetamido-4-amino-2,4,6-trideoxy-D-galactose; UDP-2-acetamido-2-deoxy-L-altruronic acid

Modules complete in this genome
  CMP-KDO biosynthesis, ribulose-5P => CMP-KDO (M00063)
  dTDP-L-Rha biosynthesis, Glc-1P => dTDP-L-Rha (M00793)

Related pathways
  Amino sugar and nucleotide sugar metabolism
